One subsystem of iYL1228 strain model KP12773, a genome-scale metabolic model of Klebsiella pneumoniae strain KP12773: 19 reactions and 27 genes.

- D-Glycerate 2-phosphate ⇌ H2O + Phosphoenolpyruvate in the cytosol. Enolase (EC 4.2.1.11), encoded by eno.
- ADP C10H12N5O10P2 + H+ + Phosphoenolpyruvate → ATP C10H12N5O13P3 + Pyruvate in the cytosol. Pyruvate kinase (EC 2.7.1.40), encoded by pykA or fabF or pykF.
- ATP C10H12N5O13P3 + H2O + Pyruvate → AMP C10H12N5O7P + 2 H+ + Phosphoenolpyruvate + Phosphate in the cytosol. Phosphoenolpyruvate synthase (EC 2.7.9.2), encoded by ppsA.
- D-Glucose 1-phosphate + H2O → D-Glucose + Phosphate in the periplasm. Glucose-1-phosphatase (EC 3.1.3.10), encoded by agp.
- Branching glycogen + Phosphate → D-Glucose 1-phosphate in the cytosol. Glycogen phosphorylase (EC 2.4.1.1), encoded by glgP or malP.
- ADPglucose C16H23N5O15P2 → ADP C10H12N5O10P2 + Glycogen C6H10O5 + H+ in the cytosol. Glycogen synthase (ADPGlc) (EC 2.4.1.21), encoded by glgA.
- Glycogen C6H10O5 + Phosphate → D-Glucose 1-phosphate in the cytosol. Glycogen phosphorylase, encoded by malP or glgP.
- Branching glycogen → Glycogen C6H10O5 in the cytosol. Glycogen debranching enzyme (bglycogen -> glycogen) (EC 2.4.1.18), encoded by glgX.
- D-Glycerate 2-phosphate ⇌ 3-Phospho-D-glycerate in the cytosol. Phosphoglycerate mutase (EC 5.4.2.1, 5.4.2.11, 5.4.2.12), encoded by gpmA or gpmB or yibO.
- 3-Phospho-D-glycerate + ATP C10H12N5O13P3 ⇌ 3-Phospho-D-glyceroyl phosphate + ADP C10H12N5O10P2 in the cytosol. Phosphoglycerate kinase (EC 2.7.2.3), encoded by pgk.
- Glyceraldehyde 3-phosphate + Nicotinamide adenine dinucleotide + Phosphate ⇌ 3-Phospho-D-glyceroyl phosphate + H+ + Nicotinamide adenine dinucleotide - reduced in the cytosol. Glyceraldehyde-3-phosphate dehydrogenase (EC 1.2.1.12, 1.2.1.59), encoded by gapA.
- D-Fructose 6-phosphate ⇌ Dihydroxyacetone + Glyceraldehyde 3-phosphate in the cytosol. Fructose 6-phosphate aldolase (EC 4.1.2), encoded by talC.
- D-Fructose 1,6-bisphosphate ⇌ Dihydroxyacetone phosphate + Glyceraldehyde 3-phosphate in the cytosol. Fructose-bisphosphate aldolase (EC 4.1.2.13), encoded by fbaA or fbaB.
- Dihydroxyacetone phosphate ⇌ Glyceraldehyde 3-phosphate in the cytosol. Triose-phosphate isomerase (EC 5.3.1.1), encoded by tpiA or KPN_01120.
- D-Fructose 1,6-bisphosphate + H2O → D-Fructose 6-phosphate + Phosphate in the cytosol. Fructose-bisphosphatase (EC 3.1.3.11), encoded by fbp or glpX.
- ATP C10H12N5O13P3 + D-Fructose 6-phosphate → ADP C10H12N5O10P2 + D-Fructose 1,6-bisphosphate + H+ in the cytosol. Phosphofructokinase (EC 2.7.1.11), encoded by pfkA or pfkB.
- D-Glucose 6-phosphate ⇌ D-Fructose 6-phosphate in the cytosol. Glucose-6-phosphate isomerase (EC 5.3.1.9), encoded by pgi.
- D-Glucose 6-phosphate + H2O → D-Glucose + Phosphate in the cytosol. Glucose-6-phosphate phosphatase (EC 3.1.3.58, 3.1.3.9), encoded by ybiV.
- ATP C10H12N5O13P3 + D-Glucose → ADP C10H12N5O10P2 + D-Glucose 6-phosphate + H+ in the cytosol. Hexokinase (D-glucose:ATP) (EC 2.7.1.1, 2.7.1.2), encoded by glk.

Subsystem: Glycolysis/Gluconeogenesis